One subsystem of sth (karynalysenko/systems_biology), a genome-scale metabolic model of an organism or community that the file does not name: 11 reactions and 12 genes.
The model file names no subsystems; reactions are grouped by the subsystem or pathway that their identifiers have in BiGG, VMH, KEGG or MetaCyc, so a group may be only a fragment of its pathway.

1. hexokinase (D-glucose:ATP), EC 2.7.1.1, 2.7.1.2
   ATP + D Glucose => ADP + D Glucose 6 phosphate + H  (cytoplasm)
   Genes: CH8_0820

2. glucose-6-phosphate isomerase, EC 5.3.1.9
   D Glucose 6 phosphate <=> D Fructose 6 phosphate  (cytoplasm)
   Genes: CH8_0244

3. phosphofructokinase, EC 2.7.1.11
   ATP + D Fructose 6 phosphate => ADP + D Fructose 1 6 bisphosphate + H  (cytoplasm)
   Genes: CH8_1257

4. fructose-bisphosphate aldolase, EC 4.1.2.13
   D Fructose 1 6 bisphosphate <=> Dihydroxyacetone phosphate + Glyceraldehyde 3 phosphate  (cytoplasm)
   Genes: CH8_2042

5. triose-phosphate isomerase, EC 5.3.1.1
   Dihydroxyacetone phosphate <=> Glyceraldehyde 3 phosphate  (cytoplasm)
   Genes: CH8_0547

6. glyceraldehyde-3-phosphate dehydrogenase, EC 1.2.1.12, 1.2.1.59
   Glyceraldehyde 3 phosphate + NAD+ + Phosphate <=> 3 Phospho D glyceroyl phosphate + H + Nicotinamide adenine dinucleotide reduced  (cytoplasm)
   Genes: CH8_1885

7. phosphoglycerate kinase, EC 2.7.2.3
   3 Phospho D glyceroyl phosphate + ADP <=> 3 Phospho D glycerate + ATP  (cytoplasm)
   Genes: CH8_1881

8. phosphoglycerate mutase, EC 5.4.2.1, 5.4.2.11, 5.4.2.12
   3 Phospho D glycerate <=> D Glycerate 2 phosphate  (cytoplasm)
   Genes: CH8_0788 or CH8_1266

9. enolase, EC 4.2.1.11
   D Glycerate 2 phosphate <=> H2O + Phosphoenolpyruvate  (cytoplasm)
   Genes: CH8_0705

10. pyruvate kinase, EC 2.7.1.40
   ADP + H + Phosphoenolpyruvate => ATP + Pyruvate  (cytoplasm)
   Genes: CH8_1256

11. L-lactate dehydrogenase, EC 1.1.1.27
   L Lactate + NAD+ <=> H + Nicotinamide adenine dinucleotide reduced + Pyruvate  (cytoplasm)
   Genes: CH8_1360

Genes: CH8_0788, CH8_1266, CH8_0244, CH8_0547, CH8_0705, CH8_0820, CH8_1256, CH8_1257, CH8_1360, CH8_1881, CH8_1885, CH8_2042

Subsystem: Glycolysis / Gluconeogenesis